Path2Models BMID000000140333: Sulfur metabolism
Organism: Phycisphaera mikurensis (strain NBRC 102666 / KCTC 22515 / FYK2301M01)
11 reactions and 9 genes.
The model assigns no subsystems; reactions are grouped by the KEGG pathway of their KEGG reaction, so a group may be only a fragment of its pathway. Arrows are two-way because the pipeline did not curate directions.

reaction | equation | compartment | EC | gene rule | PMID
MNXR30965_i: O3-acetyl-L-serine:hydrogen-sulfide 2-amino-2-carboxyethyltransferase | acetate + L-cysteine zwitterion <=> O-acetyl-L-serine zwitterion + hydrogen sulfide | intracellular | 2.5.1.47, 2.5.1.49, 2.5.1.65, 4.2.99.8 | PSMK_02150 | -
MNXR4808_i: acetyl-CoA:L-serine O-acetyltransferase | CoA + O-acetyl-L-serine zwitterion <=> acetyl-CoA(4-) + L-serine | intracellular | 2.3.1.30 | PSMK_04010 or PSMK_17640 | -
MNXR32737_i: hydrogen-sulfide:NADP+ oxidoreductase | 3 H2O + 3 NADP(+) + hydrogen sulfide <=> 3 H(+) + 3 NADPH + HSO(3)(-) | intracellular | 1.8.1.2, 1.8.2.2 | PSMK_08620 or PSMK_20420 | -
MNXR4102_i: adenosine 3',5'-bisphosphate,sulfite:oxidized-thioredoxin oxidoreductase (3'-phosphoadenosine-5'-phosphosulfate -forming) | H(+) + thioredoxin disulfide + adenosine 3',5'-bisphosphate + HSO(3)(-) <=> thioredoxin + 3'-phosphoadenosine-5'-phosphosulfate | intracellular | 1.8.4.8 | PSMK_21210 | -
MNXR513_i: ATP:adenylylsulfate 3'-phosphotransferase | H(+) + 3'-phosphoadenosine-5'-phosphosulfate + ADP <=> adenosine 5'-phosphosulfate + ATP | intracellular | 2.7.1.25 | PSMK_24350 or PSMK_23810 | -
MNXR4764_i: ATP:sulfate adenylyltransferase | H(+) + ATP + sulfate <=> diphosphate(3-) + adenosine 5'-phosphosulfate | intracellular | 2.7.7.4 | PSMK_24350 or PSMK_24360 | -
MNXR966_i: 3'-Phospho-5'-adenylyl sulfate 3'-phosphohydrolase | H2O + 3'-phosphoadenosine-5'-phosphosulfate <=> adenosine 5'-phosphosulfate + phosphate | intracellular | 3.1.3.7 | PSMK_23810 or PSMK_24350 | -
MNXR4859_i: ADP:sulfate adenylyltransferase | H(+) + sulfate + ADP <=> adenosine 5'-phosphosulfate + phosphate | intracellular | 2.7.7.5 | PSMK_24350 or PSMK_24360 | -
MNXR5457_i: Adenylylsulfate sulfohydrolase | H2O + adenosine 5'-phosphosulfate <=> 2 H(+) + AMP + sulfate | intracellular | 3.6.2.1 | PSMK_24350 or PSMK_24360 | -
MNXR56739_i: Hydrogen-sulfide:ferredoxin oxidoreductase | 8 H(+) + 3 reduced ferredoxin + HSO(3)(-) <=> 3 oxidized ferredoxin + 3 H2O + hydrogen sulfide | intracellular | 1.8.7.1 | PSMK_08620 or PSMK_20420 | -
MNXR56720_i: hydrogen-sulfide:acceptor oxidoreductase | 3 H2O + hydrogen sulfide + an oxidized electron acceptor <=> 6 H(+) + AH2 + HSO(3)(-) | intracellular | 1.8.99.1 | PSMK_08620 or PSMK_20420 | -